Pathway: Riboflavin metabolism - Staphylococcus aureus subsp. aureus TW20 (MRSA)
KEGG pathway suw00740
Organism: Staphylococcus aureus subsp. aureus TW20 (MRSA) (Prokaryotes > Bacteria > Bacilli > Staphylococcus)
Genes are placed on KEGG's reference pathway by orthology. The organism may not use every step.
Class: Metabolism > Metabolism of cofactors and vitamins

## Riboflavin biosynthesis, plants and bacteria, GTP => riboflavin/FMN/FAD (module M00125, complete in this genome)
Step 1: GTP => 2,5-Diamino-6-(5-phospho-D-ribosylamino)pyrimidin-4(3H)-one. GTP + 4 H2O <=> Formate + 2,5-Diamino-6-(5-phospho-D-ribosylamino)pyrimidin-4(3H)-one + 2 Orthophosphate (R00425, EC 3.5.4.25). Catalysed by 3,4-dihydroxy 2-butanone 4-phosphate synthase / GTP cyclohydrolase II: ribA (SATW20_17590).
Step 2: 2,5-Diamino-6-(5-phospho-D-ribosylamino)pyrimidin-4(3H)-one => 5-Amino-6-(5'-phosphoribosylamino)uracil. 2,5-Diamino-6-(5-phospho-D-ribosylamino)pyrimidin-4(3H)-one + H2O <=> 5-Amino-6-(5'-phosphoribosylamino)uracil + Ammonia (R03459, EC 3.5.4.26). Catalysed by diaminohydroxyphosphoribosylaminopyrimidine deaminase / 5-amino-6-(5-phosphoribosylamino)uracil reductase: ribD (SATW20_17610).
Step 3: 5-Amino-6-(5'-phosphoribosylamino)uracil => 5-Amino-6-(5'-phospho-D-ribitylamino)uracil. 5-Amino-6-(5'-phospho-D-ribitylamino)uracil + NADP+ <=> 5-Amino-6-(5'-phosphoribosylamino)uracil + NADPH + H+ (R03458, EC 1.1.1.193). Catalysed by diaminohydroxyphosphoribosylaminopyrimidine deaminase / 5-amino-6-(5-phosphoribosylamino)uracil reductase: ribD.
Step 4: 5-Amino-6-(5'-phospho-D-ribitylamino)uracil => 5-Amino-6-(1-D-ribitylamino)uracil. 5-Amino-6-(5'-phospho-D-ribitylamino)uracil + H2O <=> 5-Amino-6-(1-D-ribitylamino)uracil + Orthophosphate (R07280, EC 3.1.3.104). Catalysed by 5-amino-6-(5-phospho-D-ribitylamino)uracil phosphatase: SATW20_09710.
Step 5: New starting compound: D-Ribulose 5-phosphate => L-3,4-Dihydroxybutan-2-one 4-phosphate. D-Ribulose 5-phosphate <=> L-3,4-Dihydroxybutan-2-one 4-phosphate + Formate (R07281, EC 4.1.99.12). Catalysed by 3,4-dihydroxy 2-butanone 4-phosphate synthase / GTP cyclohydrolase II: ribA.
Step 6: 5-Amino-6-(1-D-ribitylamino)uracil + L-3,4-Dihydroxybutan-2-one 4-phosphate => 6,7-Dimethyl-8-(D-ribityl)lumazine. 5-Amino-6-(1-D-ribitylamino)uracil + L-3,4-Dihydroxybutan-2-one 4-phosphate <=> 6,7-Dimethyl-8-(D-ribityl)lumazine + 2 H2O + Orthophosphate (R04457, EC 2.5.1.78). Catalysed by 6,7-dimethyl-8-ribityllumazine synthase: ribH (SATW20_17580).
Step 7: 6,7-Dimethyl-8-(D-ribityl)lumazine => Riboflavin. 2 6,7-Dimethyl-8-(D-ribityl)lumazine <=> Riboflavin + 5-Amino-6-(1-D-ribitylamino)uracil (R00066, EC 2.5.1.9). Catalysed by riboflavin synthase: ribE (SATW20_17600).
Step 8: Riboflavin => FMN. ATP + Riboflavin <=> ADP + FMN (R00549, EC 2.7.1.26). Catalysed by riboflavin kinase / FMN adenylyltransferase: SATW20_12660.
Step 9: FMN => FAD. ATP + FMN <=> Diphosphate + FAD (R00161, EC 2.7.7.2). Catalysed by riboflavin kinase / FMN adenylyltransferase: SATW20_12660.

## Further reactions
* FMN => Reduced FMN. Reduced FMN + NADP+ <=> FMN + NADPH + H+ (R05706, EC 1.5.1.38). Catalysed by FMN reductase: SATW20_04070; FMN reductase (NADPH): SATW20_04490.
* Dimethylallyl diphosphate => Dimethylallyl phosphate. Dimethylallyl diphosphate + H2O <=> Dimethylallyl phosphate + Orthophosphate (R12896, EC 3.6.1.-). Catalysed by ADP-ribose diphosphatase: SATW20_14970.
* Prenol => Dimethylallyl phosphate. Prenol + ATP <=> Dimethylallyl phosphate + ADP (R12897, EC 2.7.1.-). Catalysed by hydroxyethylthiazole kinase: thiM (SATW20_22310).

## Modules complete in this genome
* Riboflavin biosynthesis, plants and bacteria, GTP => riboflavin/FMN/FAD (M00125)
